One subsystem of Path2Models BMID000000142110, a genome-scale metabolic model of Aggregatibacter actinomycetemcomitans D7S-1: 1 reaction and 1 gene.
The model assigns no subsystems; reactions are grouped by the KEGG pathway of their KEGG reaction, so a group may be only a fragment of its pathway. Arrows are two-way because the pipeline did not curate directions.

1. acetaldehyde:NAD+ oxidoreductase (CoA-acetylating), EC 1.2.1.10
   H(+) + NADH(2-) + acetyl-CoA(4-) ⇌ CoA + acetaldehyde + NAD(+)  (intracellular)
   Genes: D7S_00535
   KEGG R00228

Subsystem: Xylene degradation